# Oxidative phosphorylation - Klebsiella pneumoniae subsp. pneumoniae KPNIH31
KEGG pathway kpy00190
Organism: Klebsiella pneumoniae subsp. pneumoniae KPNIH31 (Prokaryotes > Bacteria > Enterobacteria > Klebsiella)
The steps and any description are KEGG's general ones. This genome's genes are matched to them by orthology.
Class: Metabolism > Energy metabolism

## Reactions
- Succinate + Quinone => Fumarate + Hydroquinone. Quinone + Succinate <=> Hydroquinone + Fumarate (R02164, EC 1.3.5.1). Catalysed by succinate dehydrogenase flavoprotein subunit: sdhA (KPNIH31_07930); succinate dehydrogenase iron-sulfur subunit: sdhB (KPNIH31_07935); succinate dehydrogenase cytochrome b subunit: sdhC (KPNIH31_07920); succinate dehydrogenase membrane anchor subunit: sdhD (KPNIH31_07925); succinate dehydrogenase flavoprotein subunit: KPNIH31_02210; succinate dehydrogenase iron-sulfur subunit: KPNIH31_02205; succinate dehydrogenase subunit C: KPNIH31_02200; succinate dehydrogenase subunit D: KPNIH31_02195.
- Ubiquinone + NADH + H+ => Ubiquinol + NAD+. Ubiquinone + NADH + H+ + 4 H+ <=> Ubiquinol + NAD+ + 4 H+ (R11945, EC 7.1.1.2). Catalysed by NADH-quinone oxidoreductase subunit A: KPNIH31_17845; NADH-quinone oxidoreductase subunit B: KPNIH31_17840; NADH-quinone oxidoreductase subunit E: KPNIH31_17830; NADH-quinone oxidoreductase subunit F: KPNIH31_17825; NADH-quinone oxidoreductase subunit G: KPNIH31_17820; NADH-quinone oxidoreductase subunit H: KPNIH31_17815; NADH-quinone oxidoreductase subunit I: KPNIH31_17810; NADH-quinone oxidoreductase subunit J: KPNIH31_17805; NADH-quinone oxidoreductase subunit K: KPNIH31_17800; NADH-quinone oxidoreductase subunit L: KPNIH31_17795; NADH-quinone oxidoreductase subunit M: KPNIH31_17790; NADH-quinone oxidoreductase subunit N: KPNIH31_17785; NADH-quinone oxidoreductase subunit C/D: KPNIH31_17835.

## Other genes on the map
- KPNIH31_09815: NADH dehydrogenase [K03885; EC 1.6.5.9]
- KPNIH31_06045: protoheme IX farnesyltransferase [K02257; EC 2.5.1.141]
- KPNIH31_06050: cytochrome o ubiquinol oxidase subunit IV [K02300]
- KPNIH31_06055: cytochrome o ubiquinol oxidase subunit III [K02299]
- KPNIH31_06060: cytochrome o ubiquinol oxidase subunit I [K02298; EC 7.1.1.3]
- KPNIH31_06065: cytochrome o ubiquinol oxidase subunit II [K02297; EC 7.1.1.3]
- KPNIH31_07965: cytochrome d terminal oxidase subunit 1 [K00425; EC 7.1.1.7]
- KPNIH31_10085: cytochrome D ubiquinol oxidase subunit I [K00425; EC 7.1.1.7]
- KPNIH31_13845: cytochrome D ubiquinol oxidase subunit I [K00425; EC 7.1.1.7]
- KPNIH31_07970: cytochrome d ubiquinol oxidase subunit 2 [K00426; EC 7.1.1.7]
- KPNIH31_10090: ubiquinol oxidase subunit II [K00426; EC 7.1.1.7]
- KPNIH31_13850: ubiquinol oxidase subunit II [K00426; EC 7.1.1.7]
- KPNIH31_07975: hypothetical protein [K00424; EC 7.1.1.7]
- KPNIH31_25870: ATP F0F1 synthase subunit alpha [K02111; EC 7.1.2.2, 7.2.2.1]
- KPNIH31_25860: ATP synthase F0F1 subunit beta [K02112; EC 7.1.2.2, 7.2.2.1]
- KPNIH31_25865: ATP F0F1 synthase subunit gamma [K02115]
- KPNIH31_25875: ATP F0F1 synthase subunit delta [K02113]
- atpC (KPNIH31_25855): ATP synthase F0F1 subunit epsilon [K02114]
- KPNIH31_25890: ATP synthase F0F1 subunit A [K02108]
- KPNIH31_25880: ATP F0F1 synthase subunit B [K02109]
- KPNIH31_25885: ATP F0F1 synthase subunit C [K02110]
- KPNIH31_02550: inorganic pyrophosphatase [K01507; EC 3.6.1.1]
- KPNIH31_13430: potassium ABC transporter ATPase [K01507; EC 3.6.1.1]
- KPNIH31_18905: polyphosphate kinase [K00937; EC 2.7.4.1]
- KPNIH31_13485: polyphosphate kinase [K22468; EC 2.7.4.34]

## Modules complete in this genome
- Fumarate reductase, prokaryotes (M00150)
- Cytochrome bd ubiquinol oxidase (M00153)
- NADH:quinone oxidoreductase, prokaryotes (M00144)
- Succinate dehydrogenase, prokaryotes (M00149)
- Cytochrome o ubiquinol oxidase (M00417)
- F-type ATPase, prokaryotes and chloroplasts (M00157)
